# DNA replication - Thalassospira sp. B30-1
KEGG pathway thad03030
Organism: Thalassospira sp. B30-1 (Prokaryotes > Bacteria > Alphaproteobacteria > Thalassospira)
Genes are placed on KEGG's reference pathway by orthology. The organism may not use every step.
Only part of this genome's gene assignments is listed here.
Class: Genetic Information Processing > Replication and repair

[Genes]
* ligA (IT971_16900): DNA ligase (NAD+) [K01972; EC 6.5.1.2]
* polA (IT971_20855): DNA polymerase I [K02335; EC 2.7.7.7]
* dnaE (IT971_11120): DNA polymerase III subunit alpha [K02337; EC 2.7.7.7]
* IT971_17040: DNA polymerase III subunit epsilon [K02342; EC 2.7.7.7]
* ssb (IT971_10150): single-strand DNA-binding protein [K03111]
* rnhA (IT971_18700): ribonuclease HI [K03469; EC 3.1.26.4]
